Furfural degradation in Acidovorax sp. KKS102
Subsystem of Path2Models BMID000000142105, a genome-scale metabolic model of Acidovorax sp. KKS102. It holds 4 reactions and 8 genes.
The model assigns no subsystems; reactions are grouped by the KEGG pathway of their KEGG reaction, so a group may be only a fragment of its pathway. Arrows are two-way because the pipeline did not curate directions.

reaction | equation | compartment | EC | gene rule | PMID
MNXR9745_i: 2-Furoate:CoA ligase (AMP-forming) | diphosphate(3-) + AMP + 2-furoyl-CoA(4-) <=> CoA + ATP + 2-furoate | intracellular | 6.2.1.31 | C380_16240 or C380_21255 | -
R10213_i: 2,5-Furandicarboxylate <=> 2-Furoate + CO2 | kegg_C20450 <=> 2-furoate + CO(2) | intracellular | - | C380_21245 or C380_21250 | -
MNXR56685_i: 2-Furoyl-CoA:(acceptor) 5-oxidoreductase (hydroxylating) | H2O + 2-furoyl-CoA(4-) + an oxidized electron acceptor <=> H(+) + AH2 + 5-hydroxy-2-furoyl-CoA(5-) | intracellular | 1.3.99.8 | C380_21260 or C380_21265 or C380_21270 | -
R10210_i: 2-Oxoglutaryl-CoA + H2O <=> 2-Oxoglutarate + CoA | kegg_C20447 + H2O <=> 2-oxoglutarate + CoA | intracellular | - | C380_21240 | -

Genes: C380_16240, C380_21255, C380_21260, C380_21265, C380_21270, C380_21240, C380_21245, C380_21250